protein Pupylation and dePupylation in Bifidobacterium adolescentis ATCC 15703
Subsystem of Generated by homology with MetaCyc database (JunGeng/Microbiota-D3), a genome-scale metabolic model of Bifidobacterium adolescentis ATCC 15703. It holds 3 reactions and 2 genes.

1. Pup deamidase, EC 3.5.1.119
   C-terminal L-glutaminyl residue + H2O → ammonium + H+ + C-terminal L-glutamo group(2-)  (system)
   Genes: WP_107646087.1

2. prokaryotic ubiquitin-like protein ligase, EC 6.3.1.19
   ATP + Protein-L-lysine + C-terminal L-glutamo group(2-) → ADP + N6-([prokaryotic ubiquitin-like protein]-gamma-L-glutamyl)-[protein]-L-lysine + H+ + phosphate  (system)
   Genes: pafA [WP_011742991.1]

3. N6-([prokaryotic ubiquitin-like protein]-gamma-L-glutamyl)-[protein]-L-lysine hydrolase
   N6-([prokaryotic ubiquitin-like protein]-gamma-L-glutamyl)-[protein]-L-lysine + H2O → Protein-L-lysine + C-terminal L-glutamo group(2-)  (system)
   Genes: WP_107646087.1